Model Exported from COBRA Toolbox (emilpaulitz/PCM): MetaCyc:L-phenylalanine degradation III
Organism: an organism or community that the file does not name
3 reactions and 16 genes.

1. L-Phenylalanine:2-oxoglutarate aminotransferase (R00694), EC 2.6.1.1, 2.6.1.9
   alpha-Ketoglutarate, 2-Oxoglutarate + Phenylalanine ⇌ Glutamate + Phenylpyruvate  (chloroplast)
   Genes: LOC117913594 or LOC117918672 or lcl_NC_048434.1_prot_XP_034684491.1_828 or lcl_NC_048437.1_prot_XP_034691379.1_407 or lcl_NC_048437.1_prot_XP_034691380.1_408

2. phenylpyruvate carboxy-lyase (phenylacetaldehyde-forming) (R01377), EC 4.1.1.43
   H+, proton + Phenylpyruvate → CO2, carbon dioxide + Phenylacetaldehyde  (chloroplast)
   Genes: Potri.006G102500 or Potri.017G151900 or Potri.009G073700 or Potri.016G120100 or Potri.011G064000 or Potri.T102400 or Potri.T143400 or Potri.004G054100
   Note: Evidence and GPR from Uniprot or BRENDA

3. phenylethylalcohol:NAD+ oxidoreductase (R02611), EC 1.1.1.90
   Nicotinamide adenine dinucleotide + Phenylethyl alcohol ⇌ Nicotinamide adenine dinucleotide - reduced + H+, proton + Phenylacetaldehyde  (chloroplast)
   Genes: lcl_NC_048431.1_prot_XP_034694623.1_1981 or lcl_NC_048431.1_prot_XP_034694701.1_1982 or lcl_NC_048447.1_prot_XP_034674071.1_1596
   Note: Evidence and GPR from Uniprot or BRENDA